De Novo Triacylglycerol Biosynthesis TG(10:0/14:0/i-12:0) (SMP0101296, PW102336)

Organism: Mus musculus
Category: Metabolite Pathway / Metabolic
Propagated by homology from SMP0031757

Description:
A triglyceride (TG, triacylglycerol, TAG, or triacylglyceride) is an ester derived from glycerol and three fatty acids. Triglycerides are the main constituents of body fat in humans and other animals, as well as vegetable fat. They are also present in the blood to enable the bidirectional transference of adipose fat and blood glucose from the liver, and are a major component of human skin oils (Wikipedia). De novo biosynthesis of triglycerides is also known as the phosphatidic acid pathway, and it is mainly associated with the liver and adipose tissue. All membrane-localized enzymes are coloured dark green in the image. First, dihydroxyacetone phosphate (or glycerone phosphate) from glycolysis is used by the cytosolic enzyme glycerol-3-phosphate dehydrogenase [NAD(+)] to synthesize sn-glycerol 3-phosphate. Second, the mitochondrial outer membrane enzyme glycerol-3-phosphate acyltransferase esterifies an acyl-group to the sn-1 position of sn-glycerol 3-phosphate to form 1-acyl-sn-glycerol 3-phosphate (lysophosphatidic acid or LPA). The next three steps are localized to the endoplasmic reticulum membrane. The enzyme 1-acyl-sn-glycerol-3-phosphate acyltransferase converts LPA into phosphatidic acid (1,2-diacyl-sn-glycerol 3-phosphate) by esterifying an acyl-group to the sn-2 position of the glycerol backbone. Next, magnesium-dependent phosphatidate phosphatase catalyzes the conversion of phosphatidic acid into diacylglycerol. Last, the enzyme diacylglycerol O-acyltransferase synthesizes triacylglycerol from diacylglycerol and a fatty acyl-CoA.

Proteins:
Diacylglycerol O-acyltransferase 1 (Dgat1, Q9Z2A7); Glycerol-3-phosphate acyltransferase 1, mitochondrial (Gpam, Q61586); Phosphatidate phosphatase LPIN1 (Lpin1, Q91ZP3); 1-acyl-sn-glycerol-3-phosphate acyltransferase beta (Agpat2, Q8K3K7); Glycerol-3-phosphate dehydrogenase [NAD(+)], cytoplasmic (Gpd1, P13707)

Metabolites:
Coenzyme A; DG(10:0/14:0/0:0); Decanoyl-CoA; Dihydroxyacetone phosphate; Glycerol 3-phosphate; Hydrogen Ion; Isododecanoyl-CoA; LPA(10:0/0:0); NAD; NADH; PA(10:0/14:0); Phosphate; TG(10:0/14:0/i-12:0); Tetradecanoyl-CoA; Water

Steps:
1. NADH + Dihydroxyacetone phosphate + Hydrogen Ion => NAD + Glycerol 3-phosphate; catalyst: Glycerol-3-phosphate dehydrogenase [NAD(+)], cytoplasmic (Gpd1)
2. Decanoyl-CoA + Glycerol 3-phosphate => Coenzyme A + LPA(10:0/0:0); catalyst: Glycerol-3-phosphate acyltransferase 1, mitochondrial (Gpam)
3. Transport: LPA(10:0/0:0) [Mitochondrial Outer Membrane] => LPA(10:0/0:0) [Endoplasmic Reticulum Membrane]
4. LPA(10:0/0:0) + Tetradecanoyl-CoA => Coenzyme A + PA(10:0/14:0); catalyst: 1-acyl-sn-glycerol-3-phosphate acyltransferase beta (Agpat2)
5. PA(10:0/14:0) + Water => DG(10:0/14:0/0:0) + Phosphate; catalyst: Phosphatidate phosphatase LPIN1 (Lpin1)
6. DG(10:0/14:0/0:0) + Isododecanoyl-CoA => Coenzyme A + TG(10:0/14:0/i-12:0); catalyst: Diacylglycerol O-acyltransferase 1 (Dgat1)

Linked pathways:
Glycolysis via Dihydroxyacetone phosphate

References:
PMID 8944226, PMID 3027100, PMID 3755721, PMID 3015943, PMID 11792863, PMID 11138012, PMID 16141072